Microbial metabolism in diverse environments - Lacticaseibacillus paracasei N1115
KEGG pathway lpq01120
Organism: Lacticaseibacillus paracasei N1115 (Prokaryotes > Bacteria > Bacilli > Lacticaseibacillus)
Genes are placed on KEGG's reference pathway by orthology. The organism may not use every step.
Class: Pathway map

Pentose phosphate pathway, oxidative phase, glucose-6P => ribulose-5P (module M00006, complete in this genome)
(1) beta-D-Glucose 6-phosphate <=> D-Glucono-1,5-lactone 6-phosphate. beta-D-Glucose 6-phosphate + NADP+ <=> D-Glucono-1,5-lactone 6-phosphate + NADPH + H+ (R02736, EC 1.1.1.363, 1.1.1.49). Catalysed by glucose-6-phosphate 1-dehydrogenase: AF91_10320. Alternatively: beta-D-Glucose 6-phosphate + NAD+ <=> D-Glucono-1,5-lactone 6-phosphate + NADH + H+ (R10907, EC 1.1.1.363). Catalysed by glucose-6-phosphate 1-dehydrogenase: AF91_10320.
(2) D-Glucono-1,5-lactone 6-phosphate <=> 6-Phospho-D-gluconate. D-Glucono-1,5-lactone 6-phosphate + H2O <=> 6-Phospho-D-gluconate (R02035, EC 3.1.1.31). Catalysed by 6-phosphogluconolactonase: AF91_09375.
(3) 6-Phospho-D-gluconate <=> D-Ribulose 5-phosphate. 6-Phospho-D-gluconate + NADP+ <=> D-Ribulose 5-phosphate + CO2 + NADPH + H+ (R01528, EC 1.1.1.44). Catalysed by 6-phosphogluconate dehydrogenase: AF91_00495, AF91_05485. Alternatively: 6-Phospho-D-gluconate + NAD+ <=> D-Ribulose 5-phosphate + CO2 + NADH + H+ (R10221, EC 1.1.1.343). Catalysed by 6-phosphogluconate dehydrogenase: AF91_00495, AF91_05485.

Formaldehyde assimilation, ribulose monophosphate pathway (module M00345, complete in this genome)
(1) D-Ribulose 5-phosphate + Formaldehyde <=> D-arabino-Hex-3-ulose 6-phosphate (R05338, EC 4.1.2.43). Catalysed by 3-hexulose-6-phosphate synthase: AF91_01140.
(2) D-arabino-Hex-3-ulose 6-phosphate <=> D-Fructose 6-phosphate (R05339, EC 5.3.1.27). Catalysed by 6-phospho-3-hexuloisomerase: AF91_01145.
(3) D-Fructose 6-phosphate <=> D-Fructose 1,6-bisphosphate. ATP + D-Fructose 6-phosphate <=> ADP + D-Fructose 1,6-bisphosphate (R00756, EC 2.7.1.11). Catalysed by 6-phosphofructokinase 1: AF91_07065.
(4) D-Fructose 1,6-bisphosphate <=> D-Glyceraldehyde 3-phosphate. D-Fructose 1,6-bisphosphate <=> Glycerone phosphate + D-Glyceraldehyde 3-phosphate (R01068, EC 4.1.2.13). Catalysed by fructose-bisphosphate aldolase, class II: AF91_01065, AF91_01425.

Phosphate acetyltransferase-acetate kinase pathway, acetyl-CoA => acetate (module M00579, complete in this genome)
(1) Acetyl-CoA <=> Acetyl phosphate. Acetyl-CoA + Orthophosphate <=> CoA + Acetyl phosphate (R00230, EC 2.3.1.8). Catalysed by phosphate acetyltransferase: eutD (AF91_08930).
(2) Acetyl phosphate <=> Acetate. ATP + Acetate <=> ADP + Acetyl phosphate (R00315, EC 2.7.2.1). Catalysed by acetate kinase: AF91_00070, AF91_02895.

Pentose phosphate pathway (Pentose phosphate cycle) (module M00004, partly present)
(1) beta-D-Glucose 6-phosphate <=> D-Glucono-1,5-lactone 6-phosphate. Reaction R02736 (AF91_10320), as in step 1 of module M00006. Alternatively: Reaction R10907 (AF91_10320), as in step 1 of module M00006.
(2) D-Glucono-1,5-lactone 6-phosphate <=> 6-Phospho-D-gluconate. Reaction R02035 (AF91_09375), as in step 2 of module M00006.
(3) 6-Phospho-D-gluconate <=> D-Ribulose 5-phosphate. Reaction R01528 (AF91_00495, AF91_05485), as in step 3 of module M00006. Alternatively: Reaction R10221 (AF91_00495, AF91_05485), as in step 3 of module M00006.
(4) D-Ribulose 5-phosphate <=> D-Xylulose 5-phosphate (R01529, EC 5.1.3.1). Catalysed by ribulose-phosphate 3-epimerase: AF91_05790.
(5) From the product of step 3: D-Ribulose 5-phosphate <=> D-Ribose 5-phosphate. D-Ribose 5-phosphate <=> D-Ribulose 5-phosphate (R01056, EC 5.3.1.6). Catalysed by ribose 5-phosphate isomerase A: AF91_11510, AF91_13425.
(6) D-Ribose 5-phosphate + D-Xylulose 5-phosphate <=> Sedoheptulose 7-phosphate + D-Glyceraldehyde 3-phosphate. Reaction R01641. No gene is listed for this step.
(7) Sedoheptulose 7-phosphate + D-Glyceraldehyde 3-phosphate <=> D-Erythrose 4-phosphate + D-Fructose 6-phosphate. Reaction R08575. No gene is listed for this step.
(8) D-Erythrose 4-phosphate + D-Xylulose 5-phosphate <=> D-Fructose 6-phosphate + D-Glyceraldehyde 3-phosphate. Reaction R01067. No gene is listed for this step.
(9) D-Fructose 6-phosphate <=> alpha-D-Glucose 6-phosphate. alpha-D-Glucose 6-phosphate <=> D-Fructose 6-phosphate (R13199, EC 5.3.1.9). Catalysed by glucose-6-phosphate isomerase: pgi (AF91_08255).
(10) alpha-D-Glucose 6-phosphate <=> beta-D-Glucose 6-phosphate (R02739, EC 5.3.1.9). Catalysed by glucose-6-phosphate isomerase: pgi.

Reductive pentose phosphate cycle (Calvin cycle) (module M00165, partly present)
(1) CO2 + D-Ribulose 1,5-bisphosphate <=> 3-Phospho-D-glycerate. Reaction R00024. No gene is listed for this step.
(2) 3-Phospho-D-glycerate <=> 3-Phospho-D-glyceroyl phosphate. ATP + 3-Phospho-D-glycerate <=> ADP + 3-Phospho-D-glyceroyl phosphate (R01512, EC 2.7.2.3). Catalysed by phosphoglycerate kinase: AF91_09075.
(3) 3-Phospho-D-glyceroyl phosphate <=> D-Glyceraldehyde 3-phosphate. D-Glyceraldehyde 3-phosphate + Orthophosphate + NAD+ <=> 3-Phospho-D-glyceroyl phosphate + NADH + H+ (R01061, EC 1.2.1.12). Catalysed by glyceraldehyde 3-phosphate dehydrogenase (phosphorylating): AF91_09080.
(4) D-Glyceraldehyde 3-phosphate <=> Glycerone phosphate (R01015, EC 5.3.1.1). Catalysed by triosephosphate isomerase (TIM): AF91_09070.
(5) D-Glyceraldehyde 3-phosphate + Glycerone phosphate <=> D-Fructose 1,6-bisphosphate. Reaction R01068 (AF91_01065, AF91_01425), as in step 4 of module M00345.
(6) D-Fructose 1,6-bisphosphate <=> D-Fructose 6-phosphate. D-Fructose 1,6-bisphosphate + H2O <=> D-Fructose 6-phosphate + Orthophosphate (R00762, EC 3.1.3.11). Catalysed by fructose-1,6-bisphosphatase III: AF91_03565.
(7) D-Fructose 6-phosphate + D-Glyceraldehyde 3-phosphate <=> D-Erythrose 4-phosphate + D-Xylulose 5-phosphate. Reaction R01067. No gene is listed for this step.
(8) D-Erythrose 4-phosphate + Glycerone phosphate <=> Sedoheptulose 1,7-bisphosphate. Sedoheptulose 1,7-bisphosphate <=> Glycerone phosphate + D-Erythrose 4-phosphate (R01829, EC 4.1.2.13). Catalysed by fructose-bisphosphate aldolase, class II: AF91_01065, AF91_01425.
(9) From the product of step 7: D-Erythrose 4-phosphate + D-Fructose 6-phosphate <=> Sedoheptulose 7-phosphate + D-Glyceraldehyde 3-phosphate. Reaction R08575. No gene is listed for this step.
(10) From the product of step 8: Sedoheptulose 1,7-bisphosphate <=> Sedoheptulose 7-phosphate. Reaction R01845. No gene is listed for this step.
(11) Sedoheptulose 7-phosphate + D-Glyceraldehyde 3-phosphate <=> D-Ribose 5-phosphate + D-Xylulose 5-phosphate. Reaction R01641. No gene is listed for this step.
(12) D-Ribose 5-phosphate <=> D-Ribulose 5-phosphate. Reaction R01056 (AF91_11510, AF91_13425), as in step 5 of module M00004.
(13) From the product of step 11: D-Xylulose 5-phosphate <=> D-Ribulose 5-phosphate. Reaction R01529 (AF91_05790), as in step 4 of module M00004.
(14) D-Ribulose 5-phosphate <=> D-Ribulose 1,5-bisphosphate. Reaction R01523. No gene is listed for this step.

Semi-phosphorylative Entner-Doudoroff pathway, gluconate => glycerate-3P (module M00308, partly present)
(1) D-Gluconic acid <=> 2-Dehydro-3-deoxy-D-gluconate. Reaction R01538. No gene is listed for this step.
(2) 2-Dehydro-3-deoxy-D-gluconate <=> 2-Dehydro-3-deoxy-6-phospho-D-gluconate. ATP + 2-Dehydro-3-deoxy-D-gluconate <=> ADP + 2-Dehydro-3-deoxy-6-phospho-D-gluconate (R01541, EC 2.7.1.45). Catalysed by 2-dehydro-3-deoxygluconokinase: AF91_13415.
(3) 2-Dehydro-3-deoxy-6-phospho-D-gluconate <=> D-Glyceraldehyde 3-phosphate + Pyruvate (R05605, EC 4.1.2.14). Catalysed by 2-dehydro-3-deoxyphosphogluconate aldolase / (4S)-4-hydroxy-2-oxoglutarate aldolase: AF91_13230, AF91_13410.
(4) D-Glyceraldehyde 3-phosphate <=> 3-Phospho-D-glyceroyl phosphate. Reaction R01061 (AF91_09080), as in step 3 of module M00165.
(5) 3-Phospho-D-glyceroyl phosphate <=> 3-Phospho-D-glycerate. Reaction R01512 (AF91_09075), as in step 2 of module M00165.

Further reactions
Acetyl-CoA <=> Malonyl-CoA. ATP + Acetyl-CoA + HCO3- <=> ADP + Orthophosphate + Malonyl-CoA (R00742, EC 6.4.1.2). Catalysed by acetyl-CoA carboxylase, biotin carboxylase subunit: AF91_03205; acetyl-CoA carboxylase carboxyl transferase subunit alpha: AF91_03215; acetyl-CoA carboxylase carboxyl transferase subunit beta: AF91_03210; acetyl-CoA carboxylase biotin carboxyl carrier protein: AF91_03195.
Propenoyl-CoA <=> Propanoyl-CoA. Propanoyl-CoA + NADP+ <=> Propenoyl-CoA + NADPH + H+ (R00919, EC 1.3.1.-). Catalysed by acrylyl-CoA reductase (NADPH): AF91_02560.
Fumarate <=> (S)-Malate. (S)-Malate <=> Fumarate + H2O (R01082, EC 4.2.1.2). Catalysed by fumarate hydratase, class II: AF91_11945.
Acetoacetyl-CoA <=> Acetyl-CoA. 2 Acetyl-CoA <=> CoA + Acetoacetyl-CoA (R00238, EC 2.3.1.9). Catalysed by acetyl-CoA C-acetyltransferase: AF91_04945.
Catechol <=> 2-Hydroxymuconate semialdehyde. Catechol + Oxygen <=> 2-Hydroxymuconate semialdehyde (R00816, EC 1.13.11.2). Catalysed by catechol 2,3-dioxygenase: AF91_08130.
2-Hydroxymuconate <=> gamma-Oxalocrotonate (R03966, EC 5.3.2.6). Catalysed by 4-oxalocrotonate tautomerase: AF91_06385.
Acetaldehyde <=> Acetyl-CoA. Acetaldehyde + CoA + NAD+ <=> Acetyl-CoA + NADH + H+ (R00228, EC 1.2.1.10). Catalysed by acetaldehyde dehydrogenase / alcohol dehydrogenase: AF91_10330.
4-Methylcatechol <=> 2-Hydroxy-5-methyl-cis,cis-muconic semialdehyde. 4-Methylcatechol + Oxygen <=> 2-Hydroxy-5-methyl-cis,cis-muconic semialdehyde (R05295, EC 1.13.11.2). Catalysed by catechol 2,3-dioxygenase: AF91_08130.
2-Hydroxy-5-methyl-cis,cis-muconate <=> 2-Oxo-5-methyl-cis-muconate (R05389, EC 5.3.2.6). Catalysed by 4-oxalocrotonate tautomerase: AF91_06385.
Pyruvate <=> Phosphoenolpyruvate. ATP + Pyruvate + Orthophosphate <=> AMP + Phosphoenolpyruvate + Diphosphate (R00206, EC 2.7.9.1). Catalysed by pyruvate, orthophosphate dikinase: AF91_11605.
Pyruvate <=> Oxaloacetate. ATP + Pyruvate + HCO3- <=> ADP + Orthophosphate + Oxaloacetate (R00344, EC 6.4.1.1). Catalysed by pyruvate carboxylase: AF91_07285.
2-Oxoglutarate <=> L-Glutamate. L-Glutamate + NADP+ + H2O <=> 2-Oxoglutarate + Ammonia + NADPH + H+ (R00248, EC 1.4.1.13, 1.4.1.4). Catalysed by glutamate dehydrogenase (NADP+): AF91_02185; glutamate synthase (NADPH) large chain: AF91_12680; glutamate synthase (NADPH) small chain: AF91_12675.
5-Oxopentanoate <=> Glutarate. 5-Oxopentanoate + NAD+ + H2O <=> Glutarate + NADH + H+ (R02401, EC 1.2.1.20). Catalysed by succinate-semialdehyde dehydrogenase / glutarate-semialdehyde dehydrogenase: AF91_11305.
Glycine <=> L-Serine. 5,10-Methylenetetrahydrofolate + Glycine + H2O <=> Tetrahydrofolate + L-Serine (R00945, EC 2.1.2.1). Catalysed by glycine hydroxymethyltransferase: glyA (AF91_08095).
2-Phospho-D-glycerate <=> Phosphoenolpyruvate. 2-Phospho-D-glycerate <=> Phosphoenolpyruvate + H2O (R00658, EC 4.2.1.11). Catalysed by enolase 1/2/3: eno (AF91_09065).
Formate + Tetrahydrofolate <=> 10-Formyltetrahydrofolate. Tetrahydrofolate + Formate + ATP <=> ADP + Orthophosphate + 10-Formyltetrahydrofolate (R00943, EC 6.3.4.3). Catalysed by formate--tetrahydrofolate ligase: AF91_06585.
10-Formyltetrahydrofolate <=> 5,10-Methenyltetrahydrofolate. 5,10-Methenyltetrahydrofolate + H2O <=> 10-Formyltetrahydrofolate + H+ (R01655, EC 3.5.4.9). Catalysed by methylenetetrahydrofolate dehydrogenase (NADP+) / methenyltetrahydrofolate cyclohydrolase: AF91_05695.
5,10-Methenyltetrahydrofolate <=> 5,10-Methylenetetrahydrofolate. 5,10-Methylenetetrahydrofolate + NADP+ <=> 5,10-Methenyltetrahydrofolate + NADPH (R01220, EC 1.5.1.5). Catalysed by methylenetetrahydrofolate dehydrogenase (NADP+) / methenyltetrahydrofolate cyclohydrolase: AF91_05695.
5,10-Methylenetetrahydrofolate <=> 5-Methyltetrahydrofolate. 5-Methyltetrahydrofolate + NAD+ <=> 5,10-Methylenetetrahydrofolate + NADH + H+ (R07168, EC 1.5.1.54). Catalysed by methylenetetrahydrofolate reductase (NADH): AF91_02130.
D-Galactonate <=> 2-Dehydro-3-deoxy-D-galactonate. D-Galactonate <=> 2-Dehydro-3-deoxy-D-galactonate + H2O (R03033, EC 4.2.1.6). Catalysed by galactonate dehydratase: AF91_13210.
L-Aspartate <=> 4-Phospho-L-aspartate. ATP + L-Aspartate <=> ADP + 4-Phospho-L-aspartate (R00480, EC 2.7.2.4). Catalysed by aspartate kinase: AF91_03000, AF91_14725.
4-Phospho-L-aspartate <=> L-Aspartate 4-semialdehyde. L-Aspartate 4-semialdehyde + Orthophosphate + NADP+ <=> 4-Phospho-L-aspartate + NADPH + H+ (R02291, EC 1.2.1.11). Catalysed by aspartate-semialdehyde dehydrogenase: AF91_14735.
Ascorbate <=> L-Ascorbate 6-phosphate. Protein N(pi)-phospho-L-histidine + Ascorbate <=> Protein histidine + L-Ascorbate 6-phosphate (R07671, EC 2.7.1.194). Catalysed by ascorbate PTS system EIIB component: AF91_01050; ascorbate PTS system EIIC component: AF91_01055.
Oxaloacetate <=> Phosphoenolpyruvate. ATP + Oxaloacetate <=> ADP + Phosphoenolpyruvate + CO2 (R00341, EC 4.1.1.49). Catalysed by phosphoenolpyruvate carboxykinase (ATP): AF91_04780.
Glycolaldehyde <=> Glycolate. Glycolaldehyde + NAD+ + H2O <=> Glycolate + NADH + H+ (R01333, EC 1.2.1.21). Catalysed by lactaldehyde dehydrogenase / glycolaldehyde dehydrogenase: AF91_12015.
Glycolate <=> Glyoxylate. Glycolate + Oxygen <=> Glyoxylate + Hydrogen peroxide (R00475, EC 1.1.3.15). Catalysed by glycolate dehydrogenase FAD-linked subunit: AF91_11480.
Glycolate <=> Glyoxylate. Glycolate + Acceptor <=> Glyoxylate + Reduced acceptor (R00476, EC 1.1.99.14). Catalysed by glycolate dehydrogenase FAD-linked subunit: AF91_11480.
Pyruvate <=> Phosphoenolpyruvate. ATP + Pyruvate <=> ADP + Phosphoenolpyruvate (R00200, EC 2.7.1.40). Catalysed by pyruvate kinase: AF91_07060.
Pyruvate <=> Acetyl-CoA. Pyruvate + CoA + NAD+ <=> Acetyl-CoA + CO2 + NADH + H+ (R00209, EC 1.2.1.104). Catalysed by pyruvate dehydrogenase E1 component subunit alpha: AF91_07335; pyruvate dehydrogenase E1 component subunit beta: AF91_07330; dihydrolipoyl dehydrogenase: AF91_06655, AF91_07320; pyruvate dehydrogenase E2 component (dihydrolipoyllysine-residue acetyltransferase): AF91_07325.
Pyruvate <=> Acetyl-CoA. Acetyl-CoA + Formate <=> CoA + Pyruvate (R00212, EC 2.3.1.54). Catalysed by formate C-acetyltransferase: AF91_06830.
Succinate semialdehyde <=> Succinate. Succinate semialdehyde + NAD+ + H2O <=> Succinate + NADH + H+ (R00713, EC 1.2.1.16). Catalysed by succinate-semialdehyde dehydrogenase / glutarate-semialdehyde dehydrogenase: AF91_11305.
Succinate semialdehyde <=> Succinate. Succinate semialdehyde + NADP+ + H2O <=> Succinate + NADPH + H+ (R00714, EC 1.2.1.16, 1.2.1.79). Catalysed by succinate-semialdehyde dehydrogenase / glutarate-semialdehyde dehydrogenase: AF91_11305.
L-Glutamate <=> L-Glutamine. 2 L-Glutamate + NADP+ <=> L-Glutamine + 2-Oxoglutarate + NADPH + H+ (R00114, EC 1.4.1.13). Catalysed by glutamate synthase (NADPH) large chain: AF91_12680; glutamate synthase (NADPH) small chain: AF91_12675.
2-Oxoglutarate <=> Succinyl-CoA. 2-Oxoglutarate + CoA + NAD+ <=> Succinyl-CoA + CO2 + NADH + H+ (R08549, EC 1.2.1.105). Catalysed by dihydrolipoyl dehydrogenase: AF91_06655, AF91_07320.
D-Fructose 6-phosphate <=> D-Erythrose 4-phosphate. D-Fructose 6-phosphate + Orthophosphate <=> Acetyl phosphate + D-Erythrose 4-phosphate + H2O (R00761, EC 4.1.2.22). Catalysed by xylulose-5-phosphate/fructose-6-phosphate phosphoketolase: AF91_00220.
D-Ribose 5-phosphate <=> 5-Phospho-alpha-D-ribose 1-diphosphate. ATP + D-Ribose 5-phosphate <=> AMP + 5-Phospho-alpha-D-ribose 1-diphosphate (R01049, EC 2.7.6.1). Catalysed by ribose-phosphate pyrophosphokinase: AF91_12820, AF91_14080.
Glutaconyl-1-CoA <=> Crotonoyl-CoA. Glutaconyl-1-CoA <=> Crotonoyl-CoA + CO2 (R03028, EC 1.3.8.6, 7.2.4.5). Catalysed by carboxybiotin decarboxylase: AF91_04580; glutaconyl-CoA/methylmalonyl-CoA decarboxylase subunit gamma: AF91_04575.
L-Serine <=> O-Acetyl-L-serine. L-Serine + Acetyl-CoA <=> O-Acetyl-L-serine + CoA (R00586, EC 2.3.1.30). Catalysed by serine O-acetyltransferase: AF91_01915; serine O-acetyltransferase: AF91_01630.
Hydrogen sulfide + O-Acetyl-L-serine <=> Acetate + L-Cysteine. O-Acetyl-L-serine + Hydrogen sulfide <=> L-Cysteine + Acetate (R00897, EC 2.5.1.47). Catalysed by cysteine synthase: AF91_01635, AF91_01925.
L-Serine <=> 5,10-Methylenetetrahydromethanopterin. L-Serine + 5,6,7,8-Tetrahydromethanopterin <=> 5,10-Methylenetetrahydromethanopterin + Glycine + H2O (R09099, EC 2.1.2.1). Catalysed by glycine hydroxymethyltransferase: glyA.
2-Phospho-D-glycerate <=> 3-Phospho-D-glycerate (R01518, EC 5.4.2.11). Catalysed by 2,3-bisphosphoglycerate-dependent phosphoglycerate mutase: AF91_03090, AF91_05380, AF91_11615.
alpha-D-Glucose 6-phosphate <=> beta-D-Fructose 6-phosphate (R02740, EC 5.3.1.9). Catalysed by glucose-6-phosphate isomerase: pgi.
2,3-Dihydroxytoluene <=> 2-Hydroxy-6-keto-2,4-heptadienoate. 2,3-Dihydroxytoluene + Oxygen <=> 2-Hydroxy-6-keto-2,4-heptadienoate (R04089, EC 1.13.11.2). Catalysed by catechol 2,3-dioxygenase: AF91_08130.
D-Gluconic acid <=> 6-Phospho-D-gluconate. ATP + D-Gluconic acid <=> ADP + 6-Phospho-D-gluconate (R01737, EC 2.7.1.12). Catalysed by gluconokinase: AF91_00500.
2-Dehydro-3-deoxy-D-gluconate <=> (4S)-4,6-Dihydroxy-2,5-dioxohexanoate. 2-Dehydro-3-deoxy-D-gluconate + NAD+ <=> (4S)-4,6-Dihydroxy-2,5-dioxohexanoate + NADH + H+ (R01542, EC 1.1.1.127). Catalysed by 2-dehydro-3-deoxy-D-gluconate 5-dehydrogenase: AF91_13405.
L-Aspartate 4-semialdehyde <=> (2S,4S)-4-Hydroxy-2,3,4,5-tetrahydrodipicolinate. L-Aspartate 4-semialdehyde + Pyruvate <=> (2S,4S)-4-Hydroxy-2,3,4,5-tetrahydrodipicolinate + H2O (R10147, EC 4.3.3.7). Catalysed by 4-hydroxy-tetrahydrodipicolinate synthase: AF91_14705.
Ammonia <=> L-Glutamine. ATP + L-Glutamate + Ammonia <=> ADP + Orthophosphate + L-Glutamine (R00253, EC 6.3.1.2). Catalysed by glutamine synthetase: AF91_01450, AF91_05625.
Acrylic acid <=> Acrylamide. Acrylic acid + Ammonia <=> Acrylamide + H2O (R05551, EC 3.5.1.4). Catalysed by amidase: AF91_11325.
3'-Phosphoadenylyl sulfate <=> Adenylyl sulfate. 3'-Phosphoadenylyl sulfate + H2O <=> Adenylyl sulfate + Orthophosphate (R00508, EC 3.1.3.7). Catalysed by bifunctional oligoribonuclease and PAP phosphatase NrnA: AF91_10305, AF91_13590.
D-Glucose 1-phosphate <=> UDP-glucose. UTP + D-Glucose 1-phosphate <=> Diphosphate + UDP-glucose (R00289, EC 2.7.7.9). Catalysed by UTP--glucose-1-phosphate uridylyltransferase: AF91_08425.
(R)-Lactate <=> Pyruvate. (R)-Lactate + NAD+ <=> Pyruvate + NADH + H+ (R00704, EC 1.1.1.28). Catalysed by D-lactate dehydrogenase: AF91_02980, AF91_14980.
Ethanol <=> Acetaldehyde. Ethanol + NAD+ <=> Acetaldehyde + NADH + H+ (R00754, EC 1.1.1.1). Catalysed by acetaldehyde dehydrogenase / alcohol dehydrogenase: AF91_10330.
D-Fructose 1-phosphate <=> Glycerone phosphate. D-Fructose 1-phosphate <=> Glycerone phosphate + D-Glyceraldehyde (R02568, EC 4.1.2.13). Catalysed by fructose-bisphosphate aldolase, class II: AF91_01065, AF91_01425.
alpha-D-Glucose <=> beta-D-Glucose (R01602, EC 5.1.3.3). Catalysed by aldose 1-epimerase: AF91_02375.
beta-D-Glucose <=> D-Glucono-1,5-lactone. beta-D-Glucose + NAD+ <=> D-Glucono-1,5-lactone + NADH + H+ (R01520, EC 1.1.1.47). Catalysed by glucose 1-dehydrogenase: AF91_10490.
beta-D-Glucose <=> D-Glucono-1,5-lactone. beta-D-Glucose + NADP+ <=> D-Glucono-1,5-lactone + NADPH + H+ (R01521, EC 1.1.1.47). Catalysed by glucose 1-dehydrogenase: AF91_10490.
beta-D-Glucose <=> beta-D-Glucose 6-phosphate. ATP + beta-D-Glucose <=> ADP + beta-D-Glucose 6-phosphate (R01600, EC 2.7.1.2). Catalysed by glucokinase: AF91_05590.
alpha-D-Glucose <=> alpha-D-Glucose 6-phosphate. ATP + alpha-D-Glucose <=> ADP + alpha-D-Glucose 6-phosphate (R01786, EC 2.7.1.2). Catalysed by glucokinase: AF91_05590.
D-Glucose 1-phosphate <=> alpha-D-Glucose 6-phosphate (R00959, EC 5.4.2.2). Catalysed by phosphoglucomutase: AF91_09170.
Butanal <=> Butanoyl-CoA. Butanal + CoA + NAD+ <=> Butanoyl-CoA + NADH + H+ (R01172, EC 1.2.1.10). Catalysed by acetaldehyde dehydrogenase / alcohol dehydrogenase: AF91_10330.
Benzoyl phosphate <=> Benzoate. Benzoyl phosphate + H2O <=> Benzoate + Orthophosphate (R01421, EC 3.6.1.7). Catalysed by acylphosphatase: AF91_05505.
L-Homoserine <=> O-Phospho-L-homoserine. ATP + L-Homoserine <=> ADP + O-Phospho-L-homoserine (R01771, EC 2.7.1.39). Catalysed by homoserine kinase: AF91_03015.
O-Phospho-L-homoserine <=> L-Threonine. O-Phospho-L-homoserine + H2O <=> L-Threonine + Orthophosphate (R01466, EC 4.2.3.1). Catalysed by threonine synthase: AF91_03010.
L-Homoserine <=> L-Aspartate 4-semialdehyde. L-Homoserine + NAD+ <=> L-Aspartate 4-semialdehyde + NADH + H+ (R01773, EC 1.1.1.3). Catalysed by homoserine dehydrogenase: AF91_03005.
L-Homoserine <=> L-Aspartate 4-semialdehyde. L-Homoserine + NADP+ <=> L-Aspartate 4-semialdehyde + NADPH + H+ (R01775, EC 1.1.1.3). Catalysed by homoserine dehydrogenase: AF91_03005.
(S)-Lactaldehyde <=> (S)-Lactate. (S)-Lactaldehyde + NAD+ + H2O <=> (S)-Lactate + NADH + H+ (R01446, EC 1.2.1.22). Catalysed by lactaldehyde dehydrogenase / glycolaldehyde dehydrogenase: AF91_12015.
(S)-Lactate <=> Pyruvate. (S)-Lactate + NAD+ <=> Pyruvate + NADH + H+ (R00703, EC 1.1.1.27). Catalysed by L-lactate dehydrogenase: AF91_02180, ldh (AF91_12650), AF91_12935.
(S)-Lactate <=> (S)-Malate. (S)-Malate <=> (S)-Lactate + CO2 (R11074, EC 4.1.1.101). Catalysed by malolactic enzyme: AF91_02850.
N-Succinyl-LL-2,6-diaminoheptanedioate <=> LL-2,6-Diaminoheptanedioate. N-Succinyl-LL-2,6-diaminoheptanedioate + H2O <=> Succinate + LL-2,6-Diaminoheptanedioate (R02734, EC 3.5.1.18). Catalysed by succinyl-diaminopimelate desuccinylase: AF91_04920, AF91_08010.
LL-2,6-Diaminoheptanedioate <=> meso-2,6-Diaminoheptanedioate (R02735, EC 5.1.1.7). Catalysed by diaminopimelate epimerase: AF91_14730.
meso-2,6-Diaminoheptanedioate <=> L-Lysine. meso-2,6-Diaminoheptanedioate <=> L-Lysine + CO2 (R00451, EC 4.1.1.20). Catalysed by diaminopimelate decarboxylase: AF91_14720.
L-Fuculose 1-phosphate <=> (S)-Lactaldehyde + Glycerone phosphate. L-Fuculose 1-phosphate <=> Glycerone phosphate + (S)-Lactaldehyde (R02262, EC 4.1.2.17). Catalysed by L-fuculose-phosphate aldolase: AF91_13295.
D-Fructose <=> D-Fructose 1-phosphate. Protein N(pi)-phospho-L-histidine + D-Fructose <=> Protein histidine + D-Fructose 1-phosphate (R03232, EC 2.7.1.202). Catalysed by fructose PTS system EIIBC or EIIC component: AF91_07155.
2-Carboxy-2,5-dihydro-5-oxofuran-2-acetate <=> 2-Oxo-2,3-dihydrofuran-5-acetate. 2-Carboxy-2,5-dihydro-5-oxofuran-2-acetate <=> 2-Oxo-2,3-dihydrofuran-5-acetate + CO2 (R03470, EC 4.1.1.44). Catalysed by 4-carboxymuconolactone decarboxylase: AF91_07825.
2,3,4,5-Tetrahydrodipicolinate <=> (2S,4S)-4-Hydroxy-2,3,4,5-tetrahydrodipicolinate. 2,3,4,5-Tetrahydrodipicolinate + NAD+ + H2O <=> (2S,4S)-4-Hydroxy-2,3,4,5-tetrahydrodipicolinate + NADH + H+ (R04198, EC 1.17.1.8). Catalysed by 4-hydroxy-tetrahydrodipicolinate reductase: AF91_14700.
2,3,4,5-Tetrahydrodipicolinate <=> (2S,4S)-4-Hydroxy-2,3,4,5-tetrahydrodipicolinate. 2,3,4,5-Tetrahydrodipicolinate + NADP+ + H2O <=> (2S,4S)-4-Hydroxy-2,3,4,5-tetrahydrodipicolinate + NADPH + H+ (R04199, EC 1.17.1.8). Catalysed by 4-hydroxy-tetrahydrodipicolinate reductase: AF91_14700.
3-Sulfocatechol <=> 2-Hydroxymuconate. 3-Sulfocatechol + Oxygen + H2O <=> 2-Hydroxymuconate + Sulfite (R07795, EC 1.13.11.2). Catalysed by catechol 2,3-dioxygenase: AF91_08130.
Chloroacetic acid <=> Glycolate. Chloroacetic acid + H2O <=> Glycolate + Hydrochloric acid (R05287, EC 3.8.1.2). Catalysed by 2-haloacid dehalogenase: AF91_10140.
trans-3-Chloro-2-propene-1-ol <=> trans-3-Chloroallyl aldehyde. trans-3-Chloro-2-propene-1-ol + NAD+ <=> trans-3-Chloroallyl aldehyde + NADH + H+ (R05233, EC 1.1.1.1). Catalysed by acetaldehyde dehydrogenase / alcohol dehydrogenase: AF91_10330.
cis-3-Chloro-2-propene-1-ol <=> cis-3-Chloroallyl aldehyde. cis-3-Chloro-2-propene-1-ol + NAD+ <=> cis-3-Chloroallyl aldehyde + NADH + H+ (R05234, EC 1.1.1.1). Catalysed by acetaldehyde dehydrogenase / alcohol dehydrogenase: AF91_10330.
3-Vinylcatechol <=> 2-Hydroxy-6-oxoocta-2,4,7-trienoate. 3-Vinylcatechol + Oxygen <=> 2-Hydroxy-6-oxoocta-2,4,7-trienoate (R05404, EC 1.13.11.2). Catalysed by catechol 2,3-dioxygenase: AF91_08130.
4-Chlorocatechol <=> 5-Chloro-2-hydroxymuconic semialdehyde. 4-Chlorocatechol + Oxygen <=> 5-Chloro-2-hydroxymuconic semialdehyde (R05406, EC 1.13.11.2). Catalysed by catechol 2,3-dioxygenase: AF91_08130.
1-Hydroxymethylnaphthalene <=> 1-Naphthaldehyde. 1-Hydroxymethylnaphthalene + NAD+ <=> 1-Naphthaldehyde + NADH + H+ (R06917, EC 1.1.1.1). Catalysed by acetaldehyde dehydrogenase / alcohol dehydrogenase: AF91_10330.
(2-Naphthyl)methanol <=> 2-Naphthaldehyde. (2-Naphthyl)methanol + NAD+ <=> 2-Naphthaldehyde + NADH + H+ (R06927, EC 1.1.1.1). Catalysed by acetaldehyde dehydrogenase / alcohol dehydrogenase: AF91_10330.
2-Phenylacetamide <=> Phenylacetic acid. 2-Phenylacetamide + H2O <=> Phenylacetic acid + Ammonia (R02540, EC 3.5.1.4). Catalysed by amidase: AF91_11325.
Benzamide <=> Benzoate. Benzamide + H2O <=> Benzoate + Ammonia (R05590, EC 3.5.1.4). Catalysed by amidase: AF91_11325.

Other genes on the map
AF91_13400: 5-keto-4-deoxyuronate isomerase [K01815; EC 5.3.1.17]

Modules complete in this genome
Formaldehyde assimilation, ribulose monophosphate pathway (M00345)
Pentose phosphate pathway, oxidative phase, glucose-6P => ribulose-5P (M00006)
Phosphate acetyltransferase-acetate kinase pathway, acetyl-CoA => acetate (M00579)
Pentose phosphate pathway, archaea, fructose-6P => ribose-5P (M00580)
